Path2Models BMID000000141936: Streptomycin biosynthesis
Organism: Propionibacterium acnes TypeIA2 P.acn33
17 reactions and 7 genes.
The model assigns no subsystems; reactions are grouped by the KEGG pathway of their KEGG reaction, so a group may be only a fragment of its pathway. Arrows are two-way because the pipeline did not curate directions.

- H(+) + beta-D-glucose 6-phosphate(2-) + ADP <=> ATP + D-glucopyranose in the intracellular. ATP:D-glucose 6-phosphotransferase (EC 2.7.1.1, 2.7.1.2), encoded by TIA2EST2_03580.
- H(+) + diphosphate(3-) + dTDP-alpha-D-glucose <=> H(+) + dTTP(3-) + alpha-D-glucose 1-phosphate(2-) in the intracellular. dTTP:alpha-D-glucose-1-phosphate thymidylyltransferase (EC 2.7.7.24, 2.7.7.33), encoded by TIA2EST2_11140.
- beta-D-glucose 6-phosphate(2-) <=> alpha-D-glucose 1-phosphate(2-) in the intracellular. alpha-D-Glucose 1-phosphate 1,6-phosphomutase (EC 5.4.2.2, 5.4.2.5), encoded by TIA2EST2_05400.
- H(+) + NADH(2-) + 2,4,6/3,5-pentahydroxycyclohexanone <=> myo-inositol + NAD(+) in the intracellular. myo-Inositol:NAD+ 2-oxidoreductase (EC 1.1.1.18), encoded by TIA2EST2_02255.
- H2O + 1D-myo-inositol 3-phosphate(2-) <=> myo-inositol + phosphate in the intracellular. 1D-myo-Inositol 3-phosphate phosphohydrolase (EC 3.1.3.25), encoded by MetaCyc_GJX4_883_MONOMER or MetaCyc_GJX4_1239_MONOMER.
- beta-D-glucose 6-phosphate(2-) <=> 1D-myo-inositol 3-phosphate(2-) in the intracellular. 1D-myo-inositol-3-phosphate lyase (isomerizing) (EC 5.5.1.4), no gene assigned.
- H(+) + 1D-3-amino-1-guanidino-1,3-dideoxy-scyllo-inositol 6-phosphate + ADP <=> ATP + 1D-3-ammmonio-1-guanidiniumyl-1,3-dideoxy-scyllo-inositol(2+) in the intracellular. ATP:1D-1-guanidino-3-amino-1,3-dideoxy-scyllo-inositol 6-phosphotransferase (EC 2.7.1.-), no gene assigned.
- pyruvate + 1D-3-ammmonio-1-guanidiniumyl-1,3-dideoxy-scyllo-inositol(2+) <=> L-alanine zwitterion + 1D-1-guanidiniumyl-1-deoxy-3-dehydro-scyllo-inositol(1+) in the intracellular. 1D-1-Guanidino-3-amino-1,3-dideoxy-scyllo-inositol:pyruvate aminotransferase (EC 2.6.1.56), no gene assigned.
- 2 H(+) + 1D-1-guanidiniumyl-1-deoxy-3-dehydro-scyllo-inositol(1+) <=> 1-guanidiniumyl-1-deoxy-scyllo-inositol(1+) in the intracellular. R08843, no gene assigned.
- H2O + 1-guanidino-1-deoxy-scyllo-inositol 4-phosphate(1-) <=> 1-guanidiniumyl-1-deoxy-scyllo-inositol(1+) + phosphate in the intracellular. 1-Guanidino-1-deoxy-scyllo-inositol-4-phosphate 4-phosphohydrolase (EC 3.1.3.40), no gene assigned.
- H(+) + streptomycin 6-phosphate(1+) + ADP <=> streptomycin(3+) + ATP in the intracellular. ATP:streptomycin 6-phosphotransferase (EC 2.7.1.72), no gene assigned.
- H2O + streptomycin 6-phosphate(1+) <=> streptomycin(3+) + phosphate in the intracellular. Streptomycin-6-phosphate phosphohydrolase (EC 3.1.3.39), no gene assigned.
- dTDP-6-deoxy-beta-L-mannose <=> dTDP-L-dihydrostreptose(2-) in the intracellular. R05516, no gene assigned.
- H(+) + dTDP + O-(1->4)-alpha-L-dihydrostreptosylstreptidine 6-phosphate zwitterion <=> streptidine 6-phosphate + dTDP-L-dihydrostreptose(2-) in the intracellular. dTDP-L-dihydrostreptose:streptidine-6-phosphate dihydrostreptosyltransferase (EC 2.4.2.27), no gene assigned.
- 1D-3-amino-1-guanidino-1,3-dideoxy-scyllo-inositol 6-phosphate + L-argininium(1+) <=> L-ornithinium(1+) + streptidine 6-phosphate in the intracellular. R05547, encoded by MetaCyc_GJX4_616_MONOMER.
- L-ornithinium(1+) + 1-guanidino-1-deoxy-scyllo-inositol 4-phosphate(1-) <=> 1-ammonio-1-deoxy-scyllo-inositol 4-phosphate(1-) + L-argininium(1+) in the intracellular. L-Arginine:1-amino-1-deoxy-scyllo-inositol-4-phosphate amindinotransferase (EC 2.1.4.2), encoded by MetaCyc_GJX4_616_MONOMER.
- H(+) + 1-ammonio-1-deoxy-scyllo-inositol 4-phosphate(1-) + ADP <=> 1-ammonio-1-deoxy-scyllo-inositol + ATP in the intracellular. ATP:1-amino-1-deoxy-scyllo-inositol 4-phosphotransferase (EC 2.7.1.65), no gene assigned.